One subsystem of AGORA2 Lactobacillus oris F0423, a genome-scale metabolic model of Lactobacillus oris F0423, version 2.01: 5 reactions and 2 genes.
Reactions are grouped by the subsystem they have in other AGORA2 strains.

reaction | equation | compartment | EC | gene rule | PMID
Glycochenodeoxycholate hydrolysis by bile salt hydrolase (EC 3.5.1.24) | glycochenodeoxycholate + H2O → chenodeoxycholate + Glycine + H+ | extracellular | - | 944562.4.712.peg | -
Glycocholate hydrolysis by bile salt hydrolase (EC 3.5.1.24) | glycocholate + H2O → Cholate + Glycine + H+ | extracellular | - | 944562.4.712.peg | -
12-alpha hydroxysteroid dehydrogenase, NAD+ dependent, cholate specific | Cholate [extracellular] + NAD+ [cytoplasm] ⇌ 12-Dehydrocholate [extracellular] + H+ [cytoplasm] + NADH [cytoplasm] | several | - | 944562.4.peg.927 | -
Taurochenodeoxycholate hydrolysis by bile salt hydrolase (EC 3.5.1.24, EC 3.5.1.74) | H2O + taurochenodeoxycholate → chenodeoxycholate + H+ + Taurine | extracellular | - | 944562.4.712.peg | -
Taurocholate hydrolysis by bile salt hydrolase (EC 3.5.1.24) | H2O + taurocholate → Cholate + H+ + Taurine | extracellular | - | 944562.4.712.peg | -

Genes: 944562.4.peg.927, 944562.4.712.peg

Subsystem: Bile acid metabolism